Lactobacillus plantarum strain Nizo3893 (Tjmoutinho/Lactobacillus), a genome-scale metabolic model of Lactiplantibacillus plantarum: subsystems with one or two reactions
The model file names no subsystems; reactions are grouped by the subsystem or pathway that their identifiers have in BiGG, VMH, KEGG or MetaCyc, so a group may be only a fragment of its pathway.

Biosynthesis of siderophore group nonribosomal peptides
- H2O + Isochorismate -> Pyruvate + 2,3-Dihydroxy-2,3-dihydrobenzoate in the cytosol. Isochorismate pyruvate-hydrolase (EC 3.3.2.1), encoded by 1590_._224_._peg_._1299.

Limonene and pinene degradation
- H2O + NAD + trans-2-Methyl-5-isopropylhexa-2,5-dienal <-> NADH + 2 H+ + trans-2-Methyl-5-isopropylhexa-2,5-dienoic acid in the cytosol. trans-2-Methyl-5-isopropylhexa-2,5-dienal dehydrogenase (EC 1.2.1.-), encoded by 1590_._224_._peg_._805.
- H2O + NAD + cis-2-Methyl-5-isopropylhexa-2,5-dienal <-> NADH + 2 H+ + cis-2-Methyl-5-isopropylhexa-2,5-dienoic acid in the cytosol. cis-2-Methyl-5-isopropylhexa-2,5-dienal dehydrogenase (EC 1.2.1.-), encoded by 1590_._224_._peg_._805.

S-adenosyl-L-methionine cycle I
- S-Ribosylhomocysteine -> Homocysteine + 4-5-dihydroxy-2-3-pentanedione in the cytosol. S-ribosylhomocysteine lyase (EC 4.4.1.21), encoded by 1590_._224_._peg_._2898.

superpathway of purines degradation in plants
- H2O + H+ + Guanosine <-> NH3 + Xanthosine in the cytosol. Guanosine aminohydrolase (EC 3.5.4.15), encoded by 1590_._224_._peg_._792.

homospermidine biosynthesis
- Putrescine + Spermidine <-> 1,3-Propanediamine + Homospermidine in the cytosol. Spermidine:putrescine 4-aminobutyltransferase (propane-1,3-diamine-forming) (EC 2.5.1.44, 2.5.1.45), encoded by 1590_._224_._peg_._849.

(aminomethyl)phosphonate degradation
- H2O + PPi -> 2 Phosphate + H+ in the cytosol. diphosphate phosphohydrolase (EC 3.6.1.1), encoded by 1590_._224_._peg_._444.

Tropane, piperidine and pyridine alkaloid biosynthesis
- 2 Putrescine <-> NH3 + Homospermidine in the cytosol. Putrescine:putrescine 4-aminobutyltransferase (ammonia-forming) (EC 2.5.1.44), encoded by 1590_._224_._peg_._849.

Taurine and hypotaurine metabolism
- ATP + Acetate <-> ADP + Acetylphosphate in the cytosol. ATP:acetate phosphotransferase (EC 2.7.2.1, 2.7.2.15), encoded by 1590_._224_._peg_._1093 or 1590_._224_._peg_._2016 or 1590_._224_._peg_._2536.
- Phosphate + Acetyl-CoA <-> CoA + Acetylphosphate in the cytosol. acetyl-CoA:phosphate acetyltransferase (EC 2.3.1.8), encoded by 1590_._224_._peg_._2869.

2-deoxy-D-glucose 6-phosphate degradation
- NAD + 2-Deoxy-D-gluconate <-> NADH + H+ + 3-Dehydro-2-deoxy-D-gluconate in the cytosol. 2-deoxy-D-gluconate 3-dehydrogenase (EC 1.1.1.125), encoded by 1590_._224_._peg_._1806.

Inositol phosphate metabolism
- H2O + Inositol 1-phosphate -> Phosphate + L-Inositol in the cytosol. 1D-myo-Inositol 1-phosphate phosphohydrolase (EC 3.1.3.25), encoded by 1590_._224_._peg_._180.
- H2O + Inositol 4-phosphate -> Phosphate + L-Inositol in the cytosol. 1D-myo-Inositol 4-phosphate phosphohydrolase (EC 3.1.3.25), encoded by 1590_._224_._peg_._180.

pyruvate fermentation to opines
- H2O + NAD + beta-Alanopine <-> NADH + Pyruvate + H+ + beta-Alanine in the cytosol. N-(D-1-carboxyethyl)-beta-alanine:NAD+ oxidoreductase (beta-alanine-forming) (EC 1.5.1.26), encoded by 1590_._224_._peg_._418.

L-proline biosynthesis II (from arginine)
- H2O + 2 H+ + Citrulline <-> CO2 + NH3 + Ornithine in the cytosol. L-Citrulline N5-carbamoyldihydrolase (EC 3.5.1.20), encoded by 1590_._224_._peg_._1574 or 1590_._224_._peg_._644 or 1590_._224_._peg_._806.

poly(ribitol phosphate) wall teichoic acid biosynthesis I (B. subtilis)
- UDP-N-acetyl-D-mannosamine + Undecaprenyl diphospho N-acetyl-glucosamine <-> UDP + N-Acetyl-beta-D-mannosaminyl-1,4-N-acetyl-D- glucosaminyldiphosphoundecaprenol in the cytosol. UDP-N-acetyl-D-mannosamine:N-acetyl-beta-D-glucosaminyldiphosphoundecaprenol beta-1,4-N-acetylmannosaminyltransferase (EC 2.4.1.187), encoded by 1590_._224_._peg_._1116.

fructan biosynthesis
- 2 Sucrose <-> D-Glucose + 1F-beta-D-Fructosylsucrose in the cytosol. sucrose:sucrose 1'-beta-D-fructosyltransferase (EC 2.4.1.99), encoded by 1590_._224_._peg_._1117 or 1590_._224_._peg_._2497 or 1590_._224_._peg_._2997.

glycerol degradation I
- Glycerol [cytosol] <-> Glycerol [extracellular]. glycerol transport in/out via diffusion reversible, encoded by 1590_._224_._peg_._1034 or 1590_._224_._peg_._1459 or 1590_._224_._peg_._1926 or 1590_._224_._peg_._1979 or 1590_._224_._peg_._343.

citrate lyase activation
- ATP + Dephospho-CoA <-> Adenine + 2'-(5''-triphosphoribosyl)-3'-dephospho-CoA in the cytosol. ATP:3'-dephospho-CoA 5-triphosphoribosyltransferase (EC 2.4.2.52, 2.7.8.25), encoded by 1590_._224_._peg_._2649.

Clavulanic acid biosynthesis
- L-Arginine + Glyceraldehyde3-phosphate <-> Phosphate + H+ + L-N2-(2-Carboxyethyl)arginine in the cytosol. rxn03762 (EC 2.5.1.66), encoded by 1590_._224_._peg_._2637 or 1590_._224_._peg_._495.

Synthesis and degradation of ketone bodies
- H2O + Acetyl-CoA + Acetoacetyl-CoA -> CoA + H+ + HMG-CoA in the cytosol. acetyl-CoA:acetoacetyl-CoA C-acetyltransferase (thioester-hydrolysing, carboxymethyl-forming) (EC 2.3.3.10, 4.1.3.5), encoded by 1590_._224_._peg_._110.

Arachidonic acid metabolism
- 2 GSH + 15(S)-HPETE <-> H2O + Oxidized glutathione + 15(S)-HETE in the cytosol. Glutathione: 15-HPETE oxidoreductase (EC 1.11.1.9), encoded by 1590_._224_._peg_._2025.
- 2 GSH + 5(S)-HPETE <-> H2O + Oxidized glutathione + 5-HETE in the cytosol. Glutathione: 5-HPETE oxidoreductase (EC 1.11.1.9), encoded by 1590_._224_._peg_._2025.

Ether lipid metabolism
- CMP + 2 H+ + Plasmenylethanolamine <-> CDPethanolamine + 1-Alkenyl-2-acylglycerol in the cytosol. rxn07261 (EC 2.7.8.1), encoded by 1590_._224_._peg_._222.
- CDPethanolamine + 1-Alkyl-2-acylglycerol <-> CMP + 2 H+ + 1-Alkyl-2-acylglycerophosphoethanolamine in the cytosol. CDPethanolamine:1-alkyl-2-acylglycerol ethanolaminephosphotransferase (EC 2.7.8.1), encoded by 1590_._224_._peg_._222.

Lipoic acid metabolism
- ATP + Lipoate <-> PPi + Lipoyl-AMP in the cytosol. ATP:lipoate adenylyltransferase (EC 2.7.7.63), encoded by 1590_._224_._peg_._3031 or 1590_._224_._peg_._856.

succinoglycan biosynthesis
- UDP-galactose + Undecaprenylphosphate <-> UMP + alpha-D-Galactosyl-diphosphoundecaprenol in the cytosol. UDP galactose:undecaprenyl-phosphate galactose phosphotransferase (EC 2.7.8.6), encoded by 1590_._224_._peg_._142.

Polycyclic aromatic hydrocarbon degradation
- H2O + NAD + 1-Hydroxy-2-naphthaldehyde <-> NADH + 2 H+ + 1-Hydroxy-2-naphthoate in the cytosol. rxn03921 (EC 1.2.1.-), encoded by 1590_._224_._peg_._805.
- H2O + NAD + o-Formylbenzoic acid <-> NADH + 2 H+ + Phthalate in the cytosol. 2-formylbenzoate:NAD+ oxidoreductase (EC 1.2.1.78), encoded by 1590_._224_._peg_._805.

Chloroalkane and chloroalkene degradation
- NAD + trans-3-Chloro-2-propene-1-ol <-> NADH + H+ + 3-Chloroallyl aldehyde in the cytosol. trans-3-Chloro-2-propene-1-ol:NAD+ oxidoreductase (EC 1.1.1.1), encoded by 1590_._224_._peg_._1076 or 1590_._224_._peg_._1304 or 1590_._224_._peg_._1557 or 1590_._224_._peg_._1792 or 1590_._224_._peg_._565.
- NAD + cis-3-Chloro-2-propene-1-ol <-> NADH + H+ + cis-3-Chloroallyl aldehyde in the cytosol. cis-3-Chloro-2-propene-1-ol:NAD+ oxidoreductase (EC 1.1.1.1), encoded by 1590_._224_._peg_._1076 or 1590_._224_._peg_._1304 or 1590_._224_._peg_._1557 or 1590_._224_._peg_._1792 or 1590_._224_._peg_._565.

Flavone and flavonol biosynthesis
- S-Adenosyl-L-methionine + Apigenin <-> S-Adenosyl-homocysteine + H+ + Acacetin in the cytosol. S-Adenosyl-L-methionine:5,7,4'-trihydroxyflavone 4'-O-methyltransferase (EC 2.1.1.75), encoded by 1590_._224_._peg_._1331 or 1590_._224_._peg_._3286.

Butanoate metabolism
- ACTN <-> (S)-Acetoin in the cytosol. (R)-Acetoin racemase (EC 5.1.2.4), encoded by 1590_._224_._peg_._1266.

rubber biosynthesis
- Isopentenyldiphosphate + Farnesyldiphosphate -> PPi + H+ + trans,trans,cis-Geranylgeranyl diphosphate in the cytosol. Farnesyl diphosphate:Isopentenyl diphosphate farnesyl cistransferase (EC 2.5.1.-), encoded by 1590_._224_._peg_._96.

Nitrogen metabolism
- H2O + NADP + Nitrite <-> NADPH + H+ + Nitrate in the cytosol. nitrite:NADP+ oxidoreductase (EC 1.7.1.2, 1.7.1.3), encoded by 1590_._224_._peg_._3362.

sophoraflavanone G biosynthesis
- DMAPP + Leachianone G <-> PPi + H+ + Sophoraflavanone G in the cytosol. dimethylallyl-diphosphate:leachianone-G 2''-dimethylallyltransferase (EC 2.5.1.71), encoded by 1590_._224_._peg_._1227.

galactitol degradation
- NAD + Galactitol 1-phosphate <-> NADH + L-Tagatose 6-phosphate in the cytosol. galactitol-1-phosphate:NAD+ oxidoreductase (EC 1.1.1.251), encoded by 1590_._224_._peg_._2177.

glycerol degradation V
- Phosphoenolpyruvate + Glycerone <-> Pyruvate + Glycerone-phosphate in the cytosol. Phosphoenolpyruvate:glycerone phosphotransferase (EC 2.7.1.121), encoded by 1590_._224_._peg_._1978 or 1590_._224_._peg_._1978 or 1590_._224_._peg_._1977 or (1590_._224_._peg_._1975 or 1590_._224_._peg_._1976).

Fatty Acid Degradation
- NAD + 1-Alcohol <-> NADH + H+ + RCHO in the cytosol. primary_alcohol:NAD+ oxidoreductase (EC 1.1.1.1, 1.1.1.71), encoded by 1590_._224_._peg_._1076 or 1590_._224_._peg_._1304 or 1590_._224_._peg_._1557 or 1590_._224_._peg_._1792 or 1590_._224_._peg_._565.
- 2 Acetyl-CoA -> CoA + Acetoacetyl-CoA in the cytosol. Acetyl-CoA:acetyl-CoA C-acetyltransferase (EC 2.3.1.9), no gene assigned.

heterolactic fermentation
- NAD + 6-Phospho-D-gluconate <-> NADH + CO2 + D-Ribulose5-phosphate in the cytosol. rxn11040 (EC 1.1.1.343, 1.1.1.44), encoded by 1590_._224_._peg_._1194 or 1590_._224_._peg_._1878.

ATP biosynthesis
- ADP [cytosol] + Phosphate [cytosol] + 4 H+ [extracellular] <-> H2O [cytosol] + ATP [cytosol] + 3 H+ [cytosol]. F(1)-ATPase (EC 3.6.3.14, 7.1.2.2), encoded by 1590_._224_._peg_._2638 and 1590_._224_._peg_._2639 and 1590_._224_._peg_._2640 and 1590_._224_._peg_._2641.

D-Alanine metabolism
- L-Alanine <-> D-Alanine in the cytosol. alanine racemase (EC 5.1.1.1), encoded by 1590_._224_._peg_._484 or 1590_._224_._peg_._2423.
- ATP + 2 D-Alanine -> ADP + Phosphate + H+ + Ala-Ala in the cytosol. D-AlanineD-Alanine ligase (ADP-forming) (EC 6.3.2.4), no gene assigned.

Caprolactam degradation
- H2O + O2 + Cyclohexanamine <-> NH3 + H2O2 + Cyclohexanone in the cytosol. Cyclohexylamine:oxygen oxidoreductase (deaminating) (EC 1.4.3.12), encoded by 1590_._224_._peg_._2769.

Lipopolysaccharide biosynthesis
- CTP + KDO -> PPi + H+ + CMP-KDO in the cytosol. CTP:3-deoxy-D-manno-octulosonate cytidylyltransferase (EC 2.7.7.38), encoded by 1590_._224_._peg_._95.

superpathway of methylglyoxal degradation
- D-Lactate + Ubiquinone-8 -> Pyruvate + Ubiquinol-8 in the cytosol. D-lactate dehydrogenase (EC 1.1.-.-, 1.1.2.4, 1.1.5.-), encoded by 1590_._224_._peg_._102 or 1590_._224_._peg_._2220 or 1590_._224_._peg_._2808.

aerobic respiration I (cytochrome c)
- NADH + H+ + Ubiquinone-8 -> NAD + Ubiquinol-8 in the cytosol. dihydronicotinamide adenine dinucleotide-coenzyme Q reductase (EC 1.6.5.2, 1.6.5.3, 1.6.5.9), encoded by 1590_._224_._peg_._1090.

dibenzothiophene desulfurization
- H2O + 2'-Hydroxybiphenyl-2-sulfinate <-> Sulfite + 2-Biphenylol in the cytosol. 2'-hydroxybiphenyl-2-sulfinate sulfohydrolase (EC 3.13.1.3), encoded by 1590_._224_._peg_._1982 or 1590_._224_._peg_._1997 or 1590_._224_._peg_._2000.

lactose degradation II
- H2O + 3-Ketolactose <-> beta-D-Glucose + 3-Keto-beta-D-galactose in the cytosol. 3-Ketolactose galactohydrolase (EC 3.2.1.23), encoded by 1590_._224_._peg_._2526 or 1590_._224_._peg_._3104.

Carotenoid biosynthesis
- Violaxanthin <-> Neoxanthin in the cytosol. violaxanthin-neoxanthin isomerase (epoxide-opening) (EC 5.3.99.9), encoded by 1590_._224_._peg_._1141 or 1590_._224_._peg_._1761.
- 9'-cis-Neoxanthin <-> 9-cis-Violaxanthin in the cytosol. violaxanthin-neoxanthin isomerase (epoxide-opening) (EC 5.3.99.9), encoded by 1590_._224_._peg_._1141 or 1590_._224_._peg_._1761.

Cyanoamino acid metabolism
- (Z)-Phenylacetaldehyde oxime <-> H2O + Benzyl cyanide in the cytosol. (Z)-phenylacetaldehyde-oxime hydro-lyase (EC 4.99.1.7), encoded by 1590_._224_._peg_._484.

ophiobolin F biosynthesis
- Isopentenyldiphosphate + Geranylgeranyl diphosphate -> PPi + H+ + pendp in the cytosol. geranylgeranyl-diphosphate:isopentenyl-diphosphate transtransferase (EC 2.5.1.81), encoded by (1590_._224_._peg_._1619 or 1590_._224_._peg_._305) or 1590_._224_._peg_._1618.

Metabolism of xenobiotics by cytochrome P450
- NADH + H+ + Chloral hydrate <-> H2O + NAD + Trichloroethanol in the cytosol. Trichloroethanol:NAD+ oxidoreductase (EC 1.1.1.1), encoded by 1590_._224_._peg_._1076 or 1590_._224_._peg_._1304 or 1590_._224_._peg_._1557 or 1590_._224_._peg_._1792 or 1590_._224_._peg_._565.

Ascorbate and aldarate metabolism
- Phosphate + H+ + GDP-L-galactose <-> GDP + L-Galactose 1-phosphate in the cytosol. rxn07493 (EC 2.7.7.-, 2.7.7.69), encoded by 1590_._224_._peg_._414.

Glycosphingolipid biosynthesis - ganglio series
- CMP-N-acetylneuraminate + GM3 <-> CMP + H+ + GD3 in the cytosol. CMP-N-acetylneuraminate:alpha-N-acetylneuraminyl-2,3-beta-D-galactoside alpha-2,8-N-acetylneuraminyltransferase (EC 2.4.99.8), encoded by 1590_._224_._peg_._1248.
- H2O + GM1 <-> Galactose + GM2 in the cytosol. D-Galactosyl-N-acetyl-D-galactosaminyl-(N-acetylneuraminyl)-D- galactosyl-D-glucosylceramide galactohydrolase (EC 3.2.1.23), encoded by 1590_._224_._peg_._2526 or 1590_._224_._peg_._3104.

Benzoate degradation
- H+ + 4-Carboxymuconolactone -> CO2 + 3-oxoadipate-enol-lactone in the cytosol. 4-Carboxymuconolactone carboxy-lyase (EC 4.1.1.44), encoded by 1590_._224_._peg_._1538 or 1590_._224_._peg_._1744.
- H2O + NAD + CO2 + Quinol -> NADH + O2 + 2 H+ + 4-Hydroxybenzoate in the cytosol. 4-hydroxybenzoate,NADH:oxygen oxidoreductase (1-hydroxylating, decarboxylating) (EC 1.14.13.64), no gene assigned.

L-methionine salvage from L-homocysteine
- Homocysteine + S-Methyl-L-methionine <-> 2 L-Methionine + H+ in the cytosol. S-methylmethionine homocysteine transmethylase (EC 2.1.1.10), encoded by 1590_._224_._peg_._958.

Zeatin biosynthesis
- ATP + DMAPP <-> PPi + H+ + Isopentenyl-ATP in the cytosol. 2-Isopentenyl-diphosphate:ATP delta2-isopentenyltransferase (EC 2.5.1.-, 2.5.1.112), encoded by 1590_._224_._peg_._3383.
- ADP + DMAPP <-> PPi + H+ + Isopentenyl-ADP in the cytosol. 2-Isopentenyl-diphosphate:ADP delta2-isopentenyltransferase (EC 2.5.1.-, 2.5.1.112), encoded by 1590_._224_._peg_._3383.

L-lysine biosynthesis V
- NADPH + H+ + N2-Acetyl-L-aminoadipyl-delta-phosphate -> NADP + Phosphate + N2-Acetyl-L-aminoadipate semialdehyde in the cytosol. rxn04658 (EC 1.2.1.-), encoded by 1590_._224_._peg_._805.

Sesquiterpenoid and triterpenoid biosynthesis
- Farnesyldiphosphate <-> PPi + H+ + alpha-Farnesene in the cytosol. (2E,6E)-farnesyl-diphosphate lyase [(3E,6E)-alpha-farnesene-forming] (EC 4.2.3.46), encoded by 1590_._224_._peg_._82.

superpathway of cytosolic glycolysis (plants), pyruvate dehydrogenase and TCA cycle
- NAD + CoA + 2-Oxoglutarate <-> NADH + CO2 + Succinyl-CoA in the cytosol. 2-Oxoglutarate dehydrogenase complex (EC 1.2.1.M9, 1.2.4.2, 1.8.1.4), encoded by 1590_._224_._peg_._2238.

Drug metabolism - other enzymes
- PRPP + 5-FU <-> PPi + 5-Fluorouridine monophosphate in the cytosol. 5-fluorouridine monophosphate:diphosphate phospho-alpha-D-ribosyl-transferase (EC 2.4.2.10), encoded by 1590_._224_._peg_._3040.
- H2O + H+ + 5'-Deoxy-5-fluorocytidine <-> NH3 + Doxifluridine in the cytosol. 5'-deoxy-5-fluorocytidine aminohydrolase (EC 3.5.4.5), encoded by 1590_._224_._peg_._1245.

Styrene degradation
- H2O + Acrylamide -> NH3 + Acrylate in the cytosol. AMID5 (EC 3.5.1.4), encoded by 1590_._224_._peg_._542.

C5-Branched dibasic acid metabolism
- CO2 + 2-Oxobutyrate <-> H+ + Methyloxaloacetate in the cytosol. methyloxaloacetate carboxy-lyase (2-oxobutanoate-forming) (EC 4.1.1.3), encoded by 1590_._224_._peg_._1366.

Tyrosine metabolism
- O2 + 2 p-hydroxyphenylpyruvate <-> 2 CO2 + 2 4-Hydroxyphenylacetate in the cytosol. 4-Hydroxyphenylpyruvate:oxygen oxidoreductase (decarboxylating) (EC 1.2.3.13), encoded by 1590_._224_._peg_._2827 or 1590_._224_._peg_._2828 or 1590_._224_._peg_._2830 or 1590_._224_._peg_._2831 or 1590_._224_._peg_._845.
- NAD + 3,4-Dihydroxyphenylethyleneglycol <-> NADH + H+ + 3,4-Dihydroxymandelaldehyde in the cytosol. 3,4-Dihydroxyphenylethyleneglycol:NAD+ oxidoreductase (EC 1.1.1.1), encoded by 1590_._224_._peg_._1076 or 1590_._224_._peg_._1304 or 1590_._224_._peg_._1557 or 1590_._224_._peg_._1792 or 1590_._224_._peg_._565.

sedoheptulose bisphosphate bypass
- ATP + Sedoheptulose7-phosphate <-> ADP + H+ + Sedoheptulose 1,7-bisphosphate in the cytosol. ATP:Sedoheptulose 7-phosphate 1-phosphotransferase (EC 2.7.1.11), encoded by 1590_._224_._peg_._393 or (1590_._224_._peg_._1660 or 1590_._224_._peg_._983).

pentose phosphate pathway (oxidative branch) I
- NADP + D-glucose-6-phosphate <-> NADPH + H+ + 6-phospho-D-glucono-1-5-lactone in the cytosol. D-glucose-6-phosphate:NADP+ 1-oxidoreductase (EC 1.1.1.363, 1.1.1.49), encoded by 1590_._224_._peg_._3074.

superpathway of pentose and pentitol degradation
- D-Arabinonate <-> H2O + 2-Dehydro-3-deoxy-D-xylonate in the cytosol. D-Arabinonate hydro-lyase (EC 4.2.1.5), encoded by 1590_._224_._peg_._1954.

L-leucine degradation I
- NAD + CoA + 4MOP -> NADH + CO2 + Isovaleryl-CoA in the cytosol. 4-methyl-2-oxopentanoate:NAD+ oxidoreductase (CoA-mehtylpropanoylating) (EC 1.2.1.25), no gene assigned.

superpathway of ergosterol biosynthesis I
- NADP + 2 PPi + H+ + Supraene -> NADPH + 2 Farnesyldiphosphate in the cytosol. Squalene synthase (EC 2.5.1.21), no gene assigned.

L-isoleucine degradation I
- NAD + CoA + 3MOP -> NADH + CO2 + 2-Methylbutyryl-CoA in the cytosol. (S)-3-methyl-2-oxopentanoate:NAD+ 2-oxidoreductase (CoA-methylbutanoylating) (EC 1.2.1.-, 1.2.1.25), no gene assigned.

enterobacterial common antigen biosynthesis
- UDP-N-acetylglucosamine + Undecaprenylphosphate -> UMP + Undecaprenyl diphospho N-acetyl-glucosamine in the cytosol. UDP-N-acetyl-D-glucosamine:undecaprenyl-phosphate N-acetyl-D-glucosamine phosphotransferase (EC 2.7.8.33), no gene assigned.